Lysine biosynthesis in Saccharomyces cerevisiae
Subsystem of Saccharomyces_cerevisiae_(baker's_yeast)_SEED_model (yw595/SEED), a genome-scale metabolic model of Saccharomyces cerevisiae. It holds 8 reactions and 6 genes.
The model file names no subsystems; reactions are grouped by the subsystem or pathway that their identifiers have in BiGG, VMH, KEGG or MetaCyc, so a group may be only a fragment of its pathway.

- H2O + NAD + Saccharopine <=> NADH + 2-Oxoglutarate + L-Lysine + H+ in the cytosol. N6-(L-1,3-Dicarboxypropyl)-L-lysine:NAD+ oxidoreductase (EC 1.5.1.7), encoded by LYS1.
- H2O + Acetyl-CoA + 2-Oxoglutarate => CoA + H+ + Homocitrate in the cytosol. 2-Hydroxybutane-1,2,4-tricarboxylate 2-oxoglutarate-lyase (EC 2.3.3.14), encoded by (LYS20) or (LYS21).
- Homocitrate <=> H2O + cis-Homoaconitate in the cytosol. 2-Hydroxybutane-1,2,4-tricarboxylate hydro-lyase (EC 4.2.1.36), encoded by unknown gene.
- Homoisocitrate <=> H2O + cis-Homoaconitate in the cytosol. Homoisocitrate hydro-lyase (EC 4.2.1.36), encoded by LYS4.
- H2O + Acetyl-CoA + 2-Oxoglutarate => CoA + H+ + Homocitrate in the cytosol. 2-Hydroxybutane-1,2,4-tricarboxylate 2-oxoglutarate-lyase (EC 2.3.3.14), encoded by (LYS20) or (LYS21).
- 2-Oxoglutarate + L-2-Aminoadipate <=> L-Glutamate + 2-Oxoadipate in the cytosol. L-2-Aminoadipate:2-oxoglutarate aminotransferase (EC 2.6.1.39), encoded by unknown gene.
- H2O + NADP + Saccharopine <=> NADPH + L-Glutamate + H+ + 2-Aminoadipate 6-semialdehyde in the cytosol. N6-(L-1,3-Dicarboxypropyl)-L-lysine:NADP+ oxidoreductase (EC 1.5.1.10), encoded by LYS9.
- NAD + Homoisocitrate => NADH + CO2 + 2-Oxoadipate in the cytosol. (1R,2S)-1-hydroxybutane-1,2,4-tricarboxylate:NAD+ oxidoreductase (EC 1.1.1.87), encoded by LYS12.